Tyrosine metabolism in Bacillus cereus F837
Subsystem of AGORA2 Bacillus cereus F837, a genome-scale metabolic model of Bacillus cereus F837, version 2.01. It holds 11 reactions and 33 genes.

1. 3, 4-Dihydroxyphenylethyleneglycol:NAD+ Oxidoreductase, EC 1.1.1.1
   3,4-Dihydroxymandelaldehyde + H+ + NADH <-> 3,4-Dihydroxyphenylethyleneglycol + NAD+  (cytosol)
   Genes: WP_000021739.1 or WP_000546073.1 or BCF_RS21370 or WP_000645287.1 or BCF_RS11185 or WP_001158498.1
   Rhea 31150; KEGG R04880; MetaNetX MNXR94833

2. 3-Hydroxyphenylacetate,NADH:oxygen oxidoreductase (3-hydroxylating), EC 1.14.13.3
   3-Hydroxyphenylacetate + H+ + NADH + O2 -> (3,4-dihydroxyphenyl)acetate + H2O + NAD+  (cytosol)
   Genes: BCF_RS10015
   MetaNetX MNXR15304

3. 4 carboxy 2 hydroxymuconate 6 semialdehyde dehydrogenase, EC 1.1.1.312
   5-Carboxymethyl-2-hydroxymuconate semialdehyde + H2O + NAD+ -> 5-Carboxymethyl-2-hydroxymuconate + 2 H+ + NADH  (cytosol)
   Genes: BCF_RS10045
   MetaNetX MNXR56603

4. 4-hydroxyphenylacetate,nadh[c]:oxygen oxidoreductase (3-hydroxylating), EC 1.14.13.3
   4-hydroxyphenylacetate + H+ + NADH + O2 -> (3,4-dihydroxyphenyl)acetate + H2O + NAD+  (cytosol)
   Genes: BCF_RS10015
   MetaNetX MNXR72011

5. 3-Maleylpyruvate cis-trans-isomerase
   Maleylpyruvate <-> 3-Fumarylpyruvate  (cytosol)
   Genes: WP_000710048.1 or WP_001214198.1

6. prephenate dehydrogenase, EC 1.3.1.12
   NAD+ + Prephenate -> 3-(4-hydroxyphenyl)pyruvate + CO2 + NADH  (cytosol)
   Genes: BCF_RS14165 or WP_001228121.1
   MetaNetX MNXR4402

7. 4-Hydroxyphenylpyruvate:Oxygen Oxidoreductase, EC 1.13.11.27
   3-(4-hydroxyphenyl)pyruvate + O2 -> CO2 + homogentisate  (cytosol)
   Genes: (BCF_RS01365 or WP_000810913.1) or (WP_000810913.1 or BCF_RS01365)
   Rhea 16192; KEGG R02521; MetaNetX MNXR94843

8. Homogentisate:Oxygen 1, 2-Oxidoreductase (Decyclizing), EC 1.13.11.5
   homogentisate + O2 -> 4-maleylacetoacetate + H+  (cytosol)
   Genes: BCF_RS01375 or WP_000499919.1
   Rhea 15452; KEGG R02519; MetaNetX MNXR100628

9. Tyrosine Transaminase, EC 2.6.1.1, 2.6.1.5, 2.6.1.57, 2.6.1.9
   2-Oxoglutarate + L-tyrosine <-> 3-(4-hydroxyphenyl)pyruvate + L-glutamate  (cytosol)
   Genes: (BCF_RS09630 or BCF_RS18235 or WP_000761551.1 or BCF_RS16165 or BCF_RS14665 or BCF_RS07710) or BCF_RS07710 or ((WP_001197284.1 or BCF_RS07570 or BCF_RS14170) and (BCF_RS07570 or BCF_RS14170))
   KEGG R00734; MetaNetX MNXR105000

10. PrephenateNADP+ oxidoreductase(decarboxylating), EC 1.3.1.13
   NADP+ + Prephenate -> 3-(4-hydroxyphenyl)pyruvate + CO2 + NADPH  (cytosol)
   Genes: WP_001228121.1 or BCF_RS14165
   MetaNetX MNXR4403

11. ATP:[protein]-L-tyrosine O-phosphotransferase (receptor-type)
   ATP + H+ + Protein tyrosine <-> Protein Tyrosine Phosphate + ADP  (cytosol)
   Genes: WP_000485099.1 or WP_000886975.1 or WP_000655907.1 or WP_000695323.1 or WP_000276095.1 or WP_041184360.1 or WP_000644074.1 or WP_000270751.1